Glucosinolate biosynthesis in Aequorivita sublithincola (strain DSM 14238 / LMG 21431 / ACAM 643 / 9-3)
Subsystem of Path2Models BMID000000142347, a genome-scale metabolic model of Aequorivita sublithincola (strain DSM 14238 / LMG 21431 / ACAM 643 / 9-3). It holds 3 reactions and 4 genes.
The model assigns no subsystems; reactions are grouped by the KEGG pathway of their KEGG reaction, so a group may be only a fragment of its pathway. Arrows are two-way because the pipeline did not curate directions.

reaction | equation | compartment | EC | gene rule | PMID
MNXR32586_i: L-Valine:2-oxoglutarate aminotransferase | 3-methyl-2-oxobutanoate + L-glutamate <=> L-valine zwitterion + 2-oxoglutarate | intracellular | 2.6.1.42, 2.6.1.6 | Aeqsu_0369 or Aeqsu_1361 or Aeqsu_2408 or Aeqsu_0321 | -
MNXR31743_i: L-Isoleucine:2-oxoglutarate aminotransferase | 2-oxoglutarate + L-isoleucine zwitterion <=> (S)-3-methyl-2-oxovalerate + L-glutamate | intracellular | 2.6.1.42, 2.6.1.67 | Aeqsu_0369 or Aeqsu_1361 or Aeqsu_2408 or Aeqsu_0321 | -
MNXR31792_i: L-Leucine:2-oxoglutarate aminotransferase | 4-methyl-2-oxopentanoate + L-glutamate <=> L-leucine zwitterion + 2-oxoglutarate | intracellular | 2.6.1.42, 2.6.1.6, 2.6.1.67 | Aeqsu_0369 or Aeqsu_1361 or Aeqsu_2408 or Aeqsu_0321 | -